Thiamine metabolism in Escherichia coli (strain SMS-3-5 / SECEC)
Subsystem of Path2Models BMID000000140355, a genome-scale metabolic model of Escherichia coli (strain SMS-3-5 / SECEC). It holds 14 reactions and 16 genes.
The model assigns no subsystems; reactions are grouped by the KEGG pathway of their KEGG reaction, so a group may be only a fragment of its pathway. Arrows are two-way because the pipeline did not curate directions.

reaction | equation | compartment | EC | gene rule | PMID
MNXR48815_i: L-cysteine:[ThiI] sulfurtransferase | L-cysteine zwitterion + [Enzyme]-cysteine ⇌ L-alanine zwitterion + [Enzyme]-S-sulfanylcysteine | intracellular | 2.8.1.7 | EcSMS35_1516 or EcSMS35_2683 | -
MNXR17315_i: R07461 | [Enzyme]-S-sulfanylcysteine + C15813 ⇌ C15814 | intracellular | - | EcSMS35_0459 | -
MNXR2946_i: ATP:4-methyl-5-(2-hydroxyethyl)-thiazole 2-phosphotransferase | H(+) + ADP + 4-methyl-5-(2-phosphonatooxyethyl)thiazole(2-) ⇌ ATP + 5-(2-hydroxyethyl)-4-methylthiazole | intracellular | 2.7.1.50 | EcSMS35_0960 or MetaCyc_GHHB_958_MONOMER | -
MNXR55840_i: ATP:4-amino-2-methyl-5-phosphomethylpyrimidine phosphotransferase | 2-Methyl-4-amino-5-hydroxymethylpyrimidine diphosphate + ADP ⇌ ATP + 4-amino-2-methyl-5-phosphonatomethylpyrimidine(2-) | intracellular | 2.7.4.7 | EcSMS35_0961 or MetaCyc_GHHB_959_MONOMER | -
MNXR2985_i: ATP:4-amino-5-hydroxymethyl-2-methylpyrimidine 5-phosphotransferase | H(+) + ADP + 4-amino-2-methyl-5-phosphonatomethylpyrimidine(2-) ⇌ ATP + 4-amino-5-hydroxymethyl-2-methylpyrimidine | intracellular | 2.7.1.49 | EcSMS35_0961 or MetaCyc_GHHB_959_MONOMER | -
MNXR15334_i: R03472 | 4-amino-5-hydroxymethyl-2-methylpyrimidine ⇌ 5-amino-1-(5-phosphonato-D-ribosyl)imidazol-3-ium | intracellular | - | EcSMS35_4442 | -
MNXR55960_i: 2-methyl-4-amino-5-hydroxymethylpyrimidine-diphosphate:4-methyl-5-(2-phosphoethyl)-thiazole 2-methyl-4-aminopyridine-5-methenyltransferase | H(+) + 2-Methyl-4-amino-5-hydroxymethylpyrimidine diphosphate + 4-methyl-5-(2-phosphonatooxyethyl)thiazole(2-) ⇌ diphosphate(3-) + thiamine(1+) monophosphate(2-) | intracellular | 2.5.1.3 | EcSMS35_4441 or MetaCyc_GHHB_4434_MONOMER | -
MNXR17314_i: ATP:[ThiS] adenylyltransferase | diphosphate(3-) + C15813 ⇌ C15810 + ATP | intracellular | 2.7.7.73 | EcSMS35_4440 | -
MNXR55959_i: ATP:thiamin-phosphate phosphotransferase | ATP + thiamine(1+) monophosphate(2-) ⇌ ADP + Thiamine diphosphate | intracellular | 2.7.4.16 | EcSMS35_0453 or MetaCyc_GHHB_451_MONOMER | -
MNXR55934_i: Thiamin diphosphate phosphohydrolase | H2O + Thiamine diphosphate ⇌ H(+) + thiamine(1+) monophosphate(2-) + phosphate | intracellular | 3.6.1.15 | EcSMS35_0453 | -
MNXR59332_i: ATP:thiamine phosphotransferase | H(+) + thiamine(1+) monophosphate(2-) + ADP ⇌ ATP + Thiamine | intracellular | 2.7.1.89 | EcSMS35_2020 | -
MNXR59333_i: thiamin monophosphate phosphohydrolase | H2O + thiamine(1+) monophosphate(2-) ⇌ phosphate + Thiamine | intracellular | 3.1.3.- | EcSMS35_2020 | -
MNXR1819_i: 1-Deoxy-D-xylulose-5-phosphate pyruvate-lyase (carboxylating) | H(+) + pyruvate + D-glyceraldehyde 3-phosphate ⇌ CO(2) + 1-deoxy-D-xylulose 5-phosphate(2-) | intracellular | 2.2.1.7 | EcSMS35_0456 or MetaCyc_GHHB_454_MONOMER | -
MNXR19154_i: 2-(2-carboxy-4-methylthiazol-5-yl)ethyl phosphate isomerase | 2-(2-carboxy-4-methylthiazol-5-yl)ethyl phosphate ⇌ (R,Z)- 2-(2-carboxy-4-methylthiazol-5(2H)-ylidene)ethyl phosphate | intracellular | 5.3.99.10 | - | -